workspaceSIIIKEstillAddingMetsAndMBs12thSep (franciscozorrilla/Chalmers-iGEM2018): Lysine biosynthesis
Organism: an organism or community that the file does not name
15 reactions and 17 genes.

1. aspartate kinase (r_0215), EC 2.7.2.4
   ATP + L-aspartate => 4-phospho-L-aspartate + ADP  (system)
   Genes: KQC44364.1
   Note: Included by getModelFromHomology

2. aspartate-semialdehyde dehydrogenase (r_0219), EC 1.2.1.11
   4-phospho-L-aspartate + H+ + NADPH => L-aspartate 4-semialdehyde + NADP(+) + phosphate  (system)
   Genes: KQC44820.1
   Note: Included by getModelFromHomology

3. homoserine dehydrogenase (NADH) (r_0546), EC 1.1.1.3
   H+ + L-aspartate 4-semialdehyde + NADH => L-homoserine + NAD  (system)
   Genes: KQC42848.1
   Note: Included by getModelFromHomology

4. homoserine dehydrogenase (NADP) (r_0547), EC 1.1.1.3
   H+ + L-aspartate 4-semialdehyde + NADPH => L-homoserine + NADP(+)  (system)
   Genes: KQC42848.1
   Note: Included by getModelFromHomology

5. 2-aminoadipate transaminase (r_0018), EC 2.6.1.39, 2.6.1.57, 2.6.1.7
   2-oxoadipic acid + L-glutamate <=> 2-oxoglutarate + L-2-aminoadipate  (system)
   Genes: KQC43024.1 or KQC44052.1 or KQC44463.1
   Note: Included by getModelFromHomology

6. homocitrate synthase (r_0543), EC 2.3.3.14
   2-oxoglutarate + acetyl-CoA + H2O => CoA + H+ + homocitrate  (system)
   Genes: KQC45082.1 or KQC45128.1
   Note: Included by getModelFromHomology

7. 2-methylcitrate dehydratase (r_0027), EC 4.2.1.36
   homocitrate <=> but-1-ene-1,2,4-tricarboxylic acid + H2O  (system)
   Genes: KQC44750.1
   Note: Included by getModelFromHomology

8. homoacontinate hydratase (r_0542), EC 4.2.1.36
   but-1-ene-1,2,4-tricarboxylic acid + H2O <=> homoisocitrate  (system)
   Genes: KQC42388.1 or KQC43149.1 or KQC44750.1
   Note: Included by getModelFromHomology

9. homoisocitrate dehydrogenase (r_0545), EC 1.1.1.87
   homoisocitrate + NAD => 2-oxoadipic acid + CO2 + H+ + NADH  (system)
   Genes: KQC41021.1 or KQC43295.1
   Note: Included by getModelFromHomology

10. phenylalanine transaminase (r_0851), EC 2.6.1.39, 2.6.1.57
   2-oxoglutarate + L-phenylalanine <=> keto-phenylpyruvate + L-glutamate  (system)
   Genes: KQC44052.1
   Note: Included by getModelFromHomology

11. saccharopine dehydrogenase (NADP, L-glutamate forming) (r_0989), EC 1.5.1.10
   H+ + L-allysine + L-glutamate + NADPH => H2O + L-saccharopine + NADP(+)  (system)
   Genes: KQC41304.1
   Note: Included by getModelFromHomology

12. saccharopine dehydrogenase (NAD, L-lysine forming) (r_0988), EC 1.5.1.7
   H2O + L-saccharopine + NAD => 2-oxoglutarate + H+ + L-lysine + NADH  (system)
   Genes: KQC43177.1
   Note: Included by getModelFromHomology

13. tryptophan transaminase (r_1056), EC 2.6.1.39, 2.6.1.57
   2-oxoglutarate + L-tryptophan => indole-3-pyruvate + L-glutamate  (system)
   Genes: KQC44052.1
   Note: Included by getModelFromHomology

14. tyrosine transaminase (r_1063), EC 2.6.1.39, 2.6.1.57
   3-(4-hydroxyphenyl)pyruvate + L-glutamate <=> 2-oxoglutarate + L-tyrosine  (system)
   Genes: KQC44052.1
   Note: Included by getModelFromHomology

15. L-aminoadipate-semialdehyde dehydrogenase (NADPH) (r_0678), EC 1.2.1.31, 1.2.1.95, 2.7.8.7
   ATP + H+ + L-2-aminoadipate + NADPH => AMP + diphosphate + L-allysine + NADP(+)  (system)
   Genes: KQC45525.1 and KQC44011.1
   Note: Included by getModelFromHomology

Genes: KQC43024.1, KQC44052.1, KQC44463.1, KQC44750.1, KQC44364.1, KQC44820.1, KQC42388.1, KQC43149.1, KQC45082.1, KQC45128.1, KQC41021.1, KQC43295.1, KQC42848.1, KQC45525.1, KQC44011.1, KQC43177.1, KQC41304.1